Alternate Carbon Metabolism in an organism or community that the file does not name
Subsystem of SRR9275450.asm1 (Gibbons-Lab/2021_microbiome_course_data), a genome-scale metabolic model of an organism or community that the file does not name. It holds 109 reactions and 81 genes.
The model file names no subsystems; reactions are grouped by the subsystem or pathway that their identifiers have in BiGG, VMH, KEGG or MetaCyc, so a group may be only a fragment of its pathway.

reaction | equation | compartment | EC | gene rule | PMID
S-Propane-1,2-diol facilitated transport | (S)-Propane-1,2-diol [extracellular space] ⇌ (S)-Propane-1,2-diol [cytosol] | several | - | k141_69_11 | -
Lacaldehyde reductase (S-propane-1,2-diol forming) | H+ + L-Lactaldehyde + NADH ⇌ (S)-Propane-1,2-diol + NAD+ | cytosol | 1.1.1.77 | k141_21_10 or k141_56_2 or k141_65_15 or k141_68_131 | -
1,3-propanediol dehydrogenase | 3-Hydroxypropanal + H+ + NADPH ⇌ 1,3-Propanediol + NADP+ | cytosol | - | k141_65_15 | -
2-dehydro-3-deoxy-D-arabinonate Aldolase | 2-dehydro-3-deoxy-D-arabinonate ⇌ Glycolaldehyde + Pyruvate | cytosol | - | k141_62_22 | -
2-dehydro-D-gluconate reductase (NADH) | 2-Dehydro-D-gluconate + H+ + NADH → D-Gluconate + NAD+ | cytosol | - | k141_15_94 | -
5-keto-D-gluconate 5-reductase | D-Gluconate + NAD+ ⇌ 5-Dehydro-D-gluconate + H+ + NADH | cytosol | - | k141_9_12 | -
5-dehydro-D-gluconate reductase | 5-Dehydro-D-gluconate + H+ + NADPH → D-Gluconate + NADP+ | cytosol | 1.1.1.69 | k141_9_12 | -
Gluconokinase | ATP + D-Gluconate → 6-Phospho-D-gluconate + ADP + H+ | cytosol | 2.7.1.12 | k141_69_154 or k141_75_29 | -
Phosphogluconate phosphatase | 6-Phospho-D-gluconate + H2O → D-Gluconate + Phosphate | cytosol | - | k141_48_28 | -
L-idonate 5-dehydrogenase | 5-Dehydro-D-gluconate + H+ + NADH ⇌ L-Idonate + NAD+ | cytosol | 1.1.1.264, 1.1.1.366 | - | -
2-dehydro-D-gluconate reductase (NADPH) | 2-Dehydro-D-gluconate + H+ + NADPH → D-Gluconate + NADP+ | cytosol | 1.1.1.215 | k141_15_94 | -
N-Acetylneuraminate lyase | N-Acetylneuraminate → N-Acetyl-D-mannosamine + Pyruvate | cytosol | 4.1.3.3 | k141_62_22 | -
N-acetyl-D-mannosamine kinase | N-Acetyl-D-mannosamine + ATP → N-Acetyl-D-mannosamine 6-phosphate + ADP + H+ | cytosol | 2.7.1.60 | k141_49_29 or k141_49_59 | -
N-acetylmannosamine 6-phosphate epimerase | N-Acetyl-D-mannosamine 6-phosphate ⇌ N-Acetyl-D-glucosamine 6-phosphate | cytosol | 5.1.3.9 | - | -
N-acetylglucosamine-6-phosphate deacetylase | N-Acetyl-D-glucosamine 6-phosphate + H2O → Acetate + D-Glucosamine 6-phosphate | cytosol | 3.5.1.25 | k141_59_42 or k141_73_26 | -
Glucosamine-6-phosphate deaminase | D-Glucosamine 6-phosphate + H2O → D-Fructose 6-phosphate + Ammonium | cytosol | 3.5.99.6 | k141_59_43 | -
D-fructose 6-phosphate phosphatase | D-Fructose 6-phosphate + H2O → D-Fructose + Phosphate | cytosol | - | k141_68_47 | -
Hexokinase (D-fructose:ATP) | ATP + D-Fructose → ADP + D-Fructose 6-phosphate + H+ | cytosol | 2.7.1.1, 2.7.1.4 | k141_12_29 or k141_49_57 or k141_59_45 or k141_59_47 or k141_65_12 | -
Mannose-6-phosphate isomerase | D-Mannose 6-phosphate ⇌ D-Fructose 6-phosphate | cytosol | 5.3.1.8 | k141_4_23 or k141_53_14 | -
Sorbitol-6-phosphate dehydrogenase | NAD+ + D-Sorbitol 6-phosphate ⇌ D-Fructose 6-phosphate + H+ + NADH | cytosol | 1.1.1.140 | - | -
Xylose isomerase | D-Glucose ⇌ D-Fructose | cytosol | 5.3.1.5 | k141_49_44 | -
Adenosine hydrolase | Adenosine + H2O → Adenine + D-Ribose | cytosol | 3.2.2.1, 3.2.2.7, 3.2.2.8 | k141_65_13 or k141_69_119 | -
Ribokinase | ATP + D-Ribose → ADP + H+ + Alpha-D-Ribose 5-phosphate | cytosol | 2.7.1.15 | k141_12_29 or k141_65_16 or k141_65_6 | -
Phosphopentomutase | Alpha-D-Ribose 1-phosphate ⇌ Alpha-D-Ribose 5-phosphate | cytosol | 5.4.2.2, 5.4.2.7 | k141_21_53 or k141_62_16 | -
Ribose 5-phosphate phosphatase | H2O + Alpha-D-Ribose 5-phosphate → Phosphate + D-Ribose | cytosol | - | k141_68_47 | -
Alcohol dehydrogenase (methanol) | Methanol + NAD+ ⇌ Formaldehyde + H+ + NADH | cytosol | 1.1.1.244 | k141_21_10 or k141_56_2 | -
Alcohol dehydrogenase (butanol) | Butanol + NAD+ ⇌ Butanal + H+ + NADH | cytosol | 1.1.1.- | k141_21_10 or k141_21_104 | -
Aldehyde dehydrogenase (butanal, NAD) | Butanal + H2O + NAD+ → Butyrate (n-C4:0) + 2 H+ + NADH | cytosol | - | k141_68_131 | -
Aldehyde dehydrogenase (phenylacetaldehyde, NAD) | H2O + NAD+ + Phenylacetaldehyde ⇌ 2 H+ + NADH + Phenylacetic acid | cytosol | 1.2.1.39, 1.2.1.5 | k141_68_131 | -
Aldehyde dehydrogenase (propanal, NADP) | H2O + NADP+ + Propanal → 2 H+ + NADPH + Propionate (n-C3:0) | cytosol | - | k141_65_15 | -
Propionate kinase | ADP + Propanoyl phosphate ⇌ ATP + Propionate (n-C3:0) | cytosol | 2.7.2.15 | k141_46_36 | -
L-arabinose isomerase | L-Arabinose ⇌ L-Ribulose | cytosol | 5.3.1.4, 5.3.1.5 | k141_69_156 | -
L-ribulokinase (L-ribulose) | ATP + L-Ribulose → ADP + H+ + L-Ribulose 5-phosphate | cytosol | 2.7.1.16 | k141_61_2 or k141_69_154 | -
L-ribulose-phosphate 4-epimerase | L-Ribulose 5-phosphate ⇌ D-Xylulose 5-phosphate | cytosol | 5.1.3.4 | k141_69_155 or k141_70_14 | -
L-ascorbate 6-phosphate lactonase | L-ascorbate-6-phosphate + H2O → 3-keto-L-gulonate-6-phosphate + H+ | cytosol | 3.1.1.- | - | -
3-keto-L-gulonate 6-phosphate decarboxylase | 3-keto-L-gulonate-6-phosphate + H+ → CO2 + L-Xylulose 5-phosphate | cytosol | 4.1.1.85 | - | -
L-xylulose 5-phosphate 3-epimerase | L-Xylulose 5-phosphate → L-Ribulose 5-phosphate | cytosol | 5.-.-.-, 5.1.3.22 | - | -
6-phospho-beta-glucosidase | 6-Phospho-beta-D-glucosyl-(1,4)-D-glucose + H2O → D-Glucose 6-phosphate + D-Glucose | cytosol | - | - | -
Phosphoglucomutase | D-Glucose 1-phosphate ⇌ D-Glucose 6-phosphate | cytosol | 5.4.2.2, 5.4.2.5, 5.4.2.8 | k141_21_53 or k141_62_16 | -
3,5-cyclic-nucleotide phosphodiesterase | Cyclic diguanosine monophosphate + H2O → 5-Phosphoguanylyl(3->5)guanosine + H+ | cytosol | - | k141_27_34 | -
Cytidine hydrolase | Cytidine + H2O → Cytosine + D-Ribose | cytosol | 3.2.2.3, 3.2.2.8 | k141_65_13 | -
Diacetylchitobiose-6-phosphate hydrolase | Diacetylchitobiose-6-phosphate + H2O → N-Acetyl-D-glucosamine 6-phosphate + N-Acetyl-D-glucosamine | cytosol | - | - | -
2,5-diketo-D-gluconate reductase | 2,5-diketo-D-gluconate + H+ + NADPH → 2-Dehydro-L-gulonate + NADP+ | cytosol | - | k141_49_49 or k141_52_22 or k141_61_1 | -
2-dehydro-L-gulonate reductase (NADH) | 2-Dehydro-L-gulonate + H+ + NADH → L-Idonate + NAD+ | cytosol | - | k141_15_94 | -
2-dehydro-L-gulonate reductase (NADPH) | 2-Dehydro-L-gulonate + H+ + NADPH → L-Idonate + NADP+ | cytosol | - | k141_15_94 | -
2,5-diketo-D-gluconate reductase (NADH) | 2,5-diketo-D-gluconate + H+ + NADH → 5-Dehydro-D-gluconate + NAD+ | cytosol | - | k141_15_94 | -
2,5-diketo-D-gluconate reductase (NADPH) | 2,5-diketo-D-gluconate + H+ + NADPH → 5-Dehydro-D-gluconate + NADP+ | cytosol | 1.1.1.215 | k141_15_94 | -
Deoxyribokinase | ATP + Deoxyribose → 2-Deoxy-D-ribose 5-phosphate + ADP + H+ | cytosol | 2.7.1.15 | k141_12_29 or k141_65_16 or k141_65_6 | -
Deoxyribose-phosphate aldolase | 2-Deoxy-D-ribose 5-phosphate → Acetaldehyde + Glyceraldehyde 3-phosphate | cytosol | 4.1.2.4 | - | -
Aldehyde dehydrogenase (acetaldehyde, NAD) | Acetaldehyde + H2O + NAD+ → Acetate + 2 H+ + NADH | cytosol | 1.2.1.3, 1.2.1.5 | k141_68_131 | -
Aldehyde dehydrogenase (acetaldehyde, NADP) | Acetaldehyde + H2O + NADP+ → Acetate + 2 H+ + NADPH | cytosol | 1.2.1.-, 1.2.1.4, 1.2.1.5 | k141_65_15 or k141_68_131 | -
Glyceraldehyde-3-phosphate phosphatase | Glyceraldehyde 3-phosphate + H2O → D-Glyceraldehyde + Phosphate | cytosol | - | k141_68_47 | -
Alcohol dehydrogenase (glycerol) | D-Glyceraldehyde + H+ + NADH ⇌ Glycerol + NAD+ | cytosol | 1.1.1.21, 1.1.1.72 | k141_21_10 or k141_21_104 or k141_56_2 or k141_65_15 or k141_68_95 | -
Glycerol dehydrogenase | Glycerol + NAD+ → Dihydroxyacetone + H+ + NADH | cytosol | 1.1.1.6 | k141_65_15 | -
Dihydroxyacetone phosphotransferase | Dihydroxyacetone + Phosphoenolpyruvate → Dihydroxyacetone phosphate + Pyruvate | cytosol | 2.7.1.121 | k141_69_10 or (k141_69_10 and k141_69_9) | -
Alkaline phosphatase | Dihydroxyacetone phosphate + H2O → Dihydroxyacetone + Phosphate | cytosol | 3.1.3.1, 3.1.3.2 | k141_27_59 | -
L-fuculose 1-phosphate aldolase | L-Fuculose 1-phosphate ⇌ Dihydroxyacetone phosphate + L-Lactaldehyde | cytosol | 4.1.2.17 | k141_69_155 | -
Glycerol-3-phosphate dehydrogenase (NADP) | Glycerol 3-phosphate + NADP+ ⇌ Dihydroxyacetone phosphate + H+ + NADPH | cytosol | 1.1.1.94 | k141_69_82 | -
Lactaldehyde dehydrogenase | H2O + L-Lactaldehyde + NAD+ → 2 H+ + L-Lactate + NADH | cytosol | 1.2.1.22 | k141_68_131 | -
Lacaldehyde reductase (S-propane-1,2-diol forming) | H+ + L-Lactaldehyde + NADPH → (S)-Propane-1,2-diol + NADP+ | cytosol | - | k141_56_2 | -
Glycerol kinase | ATP + Glycerol → ADP + Glycerol 3-phosphate + H+ | cytosol | 2.7.1.30 | k141_61_2 | -
D-fructose 1-phosphate phosphatase | D-Fructose 1-phosphate + H2O → D-Fructose + Phosphate | cytosol | - | k141_68_47 | -
Beta-fructofuranosidase | H2O + Sucrose 6-phosphate → D-Fructose + D-Glucose 6-phosphate | cytosol | 3.2.1.26 | k141_15_25 | -
A-galactosidase (melibiose) | H2O + Melibiose → D-Galactose + D-Glucose | cytosol | 3.2.1.22 | k141_15_73 or k141_17_7 | -
Galactokinase | ATP + D-Galactose ⇌ ADP + Alpha-D-Galactose 1-phosphate + H+ | cytosol | 2.7.1.6 | k141_62_42 | -
UDPglucose--hexose-1-phosphate uridylyltransferase | Alpha-D-Galactose 1-phosphate + UDPglucose ⇌ D-Glucose 1-phosphate + UDPgalactose | cytosol | 2.7.7.12 | k141_62_43 | -
Maltodextrin phosphorylase (maltopentaose) | Maltopentaose + Phosphate ⇌ D-Glucose 1-phosphate + Maltotetraose | cytosol | 2.4.1.1 | k141_10_2 | -
Maltodextrin phosphorylase (maltohexaose) | Maltohexaose + Phosphate ⇌ D-Glucose 1-phosphate + Maltopentaose | cytosol | 2.4.1.1 | k141_10_2 | -
Maltodextrin phosphorylase (maltoheptaose) | Maltoheptaose + Phosphate ⇌ D-Glucose 1-phosphate + Maltohexaose | cytosol | 2.4.1.1 | k141_10_2 | -
Amylomaltase (maltohexaose) | Maltose + Maltohexaose → D-Glucose + Maltoheptaose | cytosol | 2.4.1.25 | k141_21_109 or k141_48_13 | -
Maltodextrin glucosidase (maltoheptaose) | H2O + Maltoheptaose → D-Glucose + Maltohexaose | cytosol | 3.2.1.20 | k141_15_73 or k141_17_21 or k141_47_60 | -
Maltodextrin glucosidase (maltohexaose) | H2O + Maltohexaose → D-Glucose + Maltopentaose | cytosol | 3.2.1.20 | k141_15_73 or k141_17_21 or k141_47_60 | -
Amylomaltase (maltopentaose) | Maltose + Maltopentaose → D-Glucose + Maltohexaose | cytosol | 2.4.1.25 | k141_21_109 or k141_48_13 | -
Maltodextrin glucosidase (maltopentaose) | H2O + Maltopentaose → D-Glucose + Maltotetraose | cytosol | 3.2.1.20, 3.2.1.74 | k141_15_73 or k141_17_21 or k141_47_60 | -
Amylomaltase (maltotetraose) | Maltose + Maltotetraose → D-Glucose + Maltopentaose | cytosol | 2.4.1.25 | k141_21_109 or k141_48_13 | -
Maltodextrin glucosidase (maltotetraose) | H2O + Maltotetraose → D-Glucose + Maltotriose | cytosol | - | k141_15_73 or k141_17_21 or k141_47_60 | -
Amylomaltase (maltotriose) | Maltose + Maltotriose → D-Glucose + Maltotetraose | cytosol | 2.4.1.25 | k141_21_109 or k141_48_13 | -
Maltodextrin glucosidase (maltotriose) | H2O + Maltotriose → D-Glucose + Maltose | cytosol | 3.2.1.20 | k141_15_73 or k141_17_21 or k141_47_60 | -
Maltose trehalose isomerase | Trehalose ⇌ Maltose | cytosol | 5.4.99.16 | k141_17_19 or k141_17_21 or k141_48_11 | -
UDPglucose 4-epimerase | UDPglucose ⇌ UDPgalactose | cytosol | 5.1.3.2 | k141_21_13 or k141_21_40 or k141_52_3 or k141_62_69 | -
Galactitol-1-phosphate dehydrogenase | Galactitol 1-phosphate + NAD+ ⇌ H+ + NADH + D-Tagatose 6-phosphate | cytosol | 1.1.1.251 | k141_68_95 | -
3-hydroxyadipyl-CoA dehydrogenase (NAD+) | (3S)-3-Hydroxyadipyl-CoA + NAD+ ⇌ H+ + NADH + 3-Oxoadipyl-CoA | cytosol | 1.1.1.157, 1.1.1.35 | k141_15_72 | -
Hydroxypyruvate reductase (NADH) | H+ + Hydroxypyruvate + NADH → (R)-Glycerate + NAD+ | cytosol | 1.1.1.26, 1.1.1.29, 1.1.1.81 | k141_15_94 or k141_21_112 or k141_61_17 or k141_61_22 | -
Hydroxypyruvate reductase (NADPH) | H+ + Hydroxypyruvate + NADPH → (R)-Glycerate + NADP+ | cytosol | 1.1.1.79, 1.1.1.81 | k141_15_94 or k141_61_22 | -
Myo-Inositol:oxygen oxidoreductase | Myo-Inositol + O2 ⇌ D-Glucuronate + H2O + H+ | cytosol | 1.13.99.1 | - | -
B-galactosidase | H2O + Lactose → D-Galactose + D-Glucose | cytosol | 3.2.1.108, 3.2.1.23 | k141_25_5 or k141_46_31 or k141_68_175 | -
B-galactosidase | H2O + Lactose → D-Galactose + D-Glucose | periplasm | 3.2.1.108, 3.2.1.23 | k141_25_5 | -
Malate decarboxylating oxidoreductase (decarboxylating) | D-Malate + NAD+ → CO2 + NADH + Pyruvate | cytosol | 1.1.1.83 | k141_62_50 | -
3-Methylbutanoyl-CoA:(acceptor) 2,3-oxidoreductase | FAD + Isovaleryl-CoA ⇌ 3-Methylbut-2-enoyl-CoA + FADH2 | cytosol | 1.3.8.4, 1.3.8.7, 1.3.99.10 | - | -
2-methylcitrate dehydratase | 2-Methylcitrate → Cis-2-Methylaconitate + H2O | cytosol | 4.2.1.79 | - | -
2-methylisocitrate dehydratase | Cis-2-Methylaconitate + H2O ⇌ Methylisocitrate | cytosol | 4.2.1.99 | k141_12_64 | -
Methylmalonyl-CoA decarboxylase | H+ + (S)-Methylmalonyl-CoA → CO2 + Propanoyl-CoA | cytosol | 4.1.1.41, 4.1.1.9 | k141_19_12 | -
Phosphate acetyltransferase | Phosphate + Propanoyl-CoA → CoA + Propanoyl phosphate | cytosol | 2.3.1.222, 2.3.1.8 | k141_46_37 | -
2-Oxobutanoate formate lyase | 2-Oxobutanoate + CoA → Formate + Propanoyl-CoA | cytosol | 2.3.1.54 | k141_47_14 or (k141_47_14 and k141_47_15) | -
Phosphoglycolate phosphatase | 2-Phosphoglycolate + H2O → Glycolate + Phosphate | cytosol | 3.1.3.18 | k141_48_28 or k141_65_14 | -
Phosphomannomutase | D-Mannose 1-phosphate ⇌ D-Mannose 6-phosphate | cytosol | 5.4.2.8 | k141_21_53 or k141_47_105 or k141_62_16 | -
Mannose 6-phosphate phosphatase | H2O + D-Mannose 6-phosphate → D-Mannose + Phosphate | cytosol | - | k141_68_47 | -
Hexokinase (D-mannose:ATP) | ATP + D-Mannose → ADP + H+ + D-Mannose 6-phosphate | cytosol | 2.7.1.1, 2.7.1.7 | k141_49_59 or k141_59_45 | -
Propane-1,2-diol:NADP+ 1-oxidoreductase | H+ + D-Lactaldehyde + NADPH → (R)-Propane-1,2-diol + NADP+ | cytosol | 1.1.1 | k141_56_2 or k141_61_1 | -
Ribulose-5-Phosphate Phosphatase | H2O + D-Ribulose 5-phosphate → Phosphate + D-Ribulose | cytosol | - | k141_68_47 | -
Sucrose hydrolyzing enzyme | H2O + Sucrose → D-Fructose + D-Glucose | cytosol | 2.4.1.10, 2.4.1.4, 2.4.1.9, 3.2.1.10, 3.2.1.20, 3.2.1.26, 3.2.1.48 | k141_15_25 or k141_17_21 or k141_73_27 | -
Trehalose-6-phosphate hydrolase | H2O + Alpha,alpha'-Trehalose 6-phosphate → D-Glucose 6-phosphate + D-Glucose | cytosol | 3.2.1.122, 3.2.1.93 | k141_17_21 or k141_73_27 | -
Uridine hydrolase | H2O + Uridine → D-Ribose + Uracil | cytosol | 3.2.2.3 | k141_65_13 | -
Xylose isomerase | D-Xylose ⇌ D-Xylulose | cytosol | 5.3.1.5 | k141_49_44 | -
Xylulokinase | ATP + D-Xylulose → ADP + H+ + D-Xylulose 5-phosphate | cytosol | 2.7.1.17 | k141_49_30 or k141_61_2 or k141_69_154 | -
Gamma-glutamyl-gamma aminobutyric acid dehydrogenase | Gamma-glutamyl-gamma-butyraldehyde + H2O + NADP+ ⇌ Gamma-glutamyl-gamma aminobutyric acid + 2 H+ + NADPH | cytosol | 1.2.1.- | - | -
Gamma-glutamyl-gamma-aminobutyric acid hydrolase | Gamma-glutamyl-gamma aminobutyric acid + H2O → 4-Aminobutanoate + L-Glutamate | cytosol | 3.5.1.94 | k141_69_157 | -
Gamma glutamyl putrescine synthase | ATP + L-Glutamate + Putrescine → ADP + Gamma-glutamyl-putrescine + H+ + Phosphate | cytosol | 6.3.1.11 | k141_61_11 | -
Gamma glutamyl putrescine oxidase | Gamma-glutamyl-putrescine + H2O + O2 → Gamma-glutamyl-gamma-butyraldehyde + Hydrogen peroxide + Ammonium | cytosol | - | - | -